One subsystem of allOutput (diCenzo-GC/S_meliloti_pSymA_swapping), a genome-scale metabolic model of an organism or community that the file does not name: 4 reactions and 5 genes.
The model file names no subsystems; reactions are grouped by the subsystem or pathway that their identifiers have in BiGG, VMH, KEGG or MetaCyc, so a group may be only a fragment of its pathway.

- H+ + Malonyl-CoA <-> CO2 + Acetyl-CoA in the cytosol. Malonyl-CoA carboxy-lyase (EC 4.1.1.9), encoded by Annotated_BL225C.CDS.11017.
- CoA + NAD + 3-Oxopropanoate <-> NADH + CO2 + Acetyl-CoA in the cytosol. 3-Oxopropanoate:NAD+ oxidoreductase (decarboxylating, (EC 1.2.1.18, 1.2.1.27), encoded by Annotated_BL225C.CDS.7479.
- 3-Oxopropanoate + L-Alanine <-> Pyruvate + beta-Alanine in the cytosol. L-Alanine:3-oxopropanoate aminotransferase (EC 2.6.1.18), encoded by Annotated_BL225C.CDS.10195 or Annotated_BL225C.CDS.9362.
- ATP + beta-Alanine + Pantoate -> PAN + PPi + AMP in the cytosol. Pantoate beta alanine ligase AMP forming (EC 6.3.2.1), encoded by Annotated_BL225C.CDS.9116.

Subsystem: beta-Alanine metabolism